One subsystem of AGORA2 Streptococcus agalactiae GB00535, a genome-scale metabolic model of Streptococcus agalactiae GB00535, version 2.01: 17 reactions and 28 genes.

- ATP + Erythritol <-> ADP + D-Erythritol 4-phosphate in the cytosol. ATP:erythritol 4-phosphotransferase, encoded by SAG0325_RS118195 or glpK.
- beta-D-fructofuranose 2,6-bisphosphate(4-) + H2O -> D-Fructose 6-phosphate + phosphate in the cytosol. Fructose-2, 6-Bisphosphate 2-Phosphatase (EC 3.1.3.46), encoded by SAG0325_RS112335. KEGG R02731; MetaNetX MNXR99466.
- ADP + D-Fructose 6-phosphate <-> AMP + D-Fructose 1,6-bisphosphate + H+ in the cytosol. ADP:D-fructose-6-phosphate 1-phosphotransferase, encoded by SAG0325_RS119740 or WP_000065857.1.
- D-Fructose 6-phosphate + ITP(3-) <-> D-Fructose 1,6-bisphosphate + H+ + IDP(3-) in the cytosol. ITP:D-fructose-6-phosphate 1-phosphotransferase, encoded by SAG0325_RS113785.
- D-Fructose 6-phosphate + phosphate -> Acetyl phosphate + D-Erythrose 4-phosphate + H2O in the cytosol. D-Fructose-6-phosphate D-erythrose-4-phosphate-lyase (EC 4.1.2.22), encoded by SAG0325_RS113650. MetaNetX MNXR84793.
- D-Mannose 6-phosphate <-> D-Fructose 6-phosphate in the cytosol. Mannose-6-Phosphate Isomerase (EC 5.3.1.8), encoded by SAG0325_RS112895 or SAG0325_RS113065 or WP_001294263.1. KEGG R01819; MetaNetX MNXR101382.
- D-Fructose 6-phosphate + UTP -> D-Fructose 1,6-bisphosphate + H+ + UDP in the cytosol. UTP:D-Fructose-6-Phosphate 1-Phosphotransferase, encoded by SAG0325_RS113785. MetaNetX MNXR105312.
- ATP + L-fucose -> ADP + L-Fucose 1-phosphate + H+ in the cytosol. Fucokinase (EC 2.7.1.52), encoded by SAG0325_RS112265 or WP_000640758.1. MetaNetX MNXR99595.
- H2O + mannotriose (beta-1,4) <-> D-Galactose + Melibiose in the cytosol. Alpha-galactosidase (EC 3.2.1.22), encoded by SAG0325_RS117385 or WP_001122132.1. MetaNetX MNXR79744.
- L-Rhamnulose 1-phosphate <-> Dihydroxyacetone phosphate + (S)-lactaldehyde in the cytosol. Rhamnulose-1-phosphate aldolase (EC 4.1.2.19), encoded by (WP_000221976.1 or SAG0325_RS117425) or SAG0325_RS113650. MetaNetX MNXR84117.
- D-Fructose 1-phosphate <-> Dihydroxyacetone phosphate + D-Glyceraldehyde in the cytosol. D-Fructose 1-Phosphate D-Glyceraldehyde-3-Phosphate-Lyase (EC 4.1.2.13), encoded by SAG0325_RS119780. Rhea 30854; KEGG R02568; MetaNetX MNXR99460.
- ATP + D-Glyceraldehyde -> ADP + Glyceraldehyde 3-phosphate + H+ in the cytosol. Triokinase (EC 2.7.1.28), encoded by SAG0325_RS0110350 or SAG0325_RS110955 or WP_000869908.1 or SAG0325_RS116300. KEGG R01059; MetaNetX MNXR104940.
- H2O + NAD+ + Salicylaldehyde <-> 2 H+ + NADH + Salicylic acid, o-Hydroxybenzoic acid in the cytosol. salicylaldehyde:NAD+ oxidoreductase, encoded by SAG0325_RS111055 or WP_000542450.1.
- D-glucose <-> D-Fructose in the cytosol. xylose isomerase (EC 5.3.1.5), encoded by SAG0325_RS117550 or QOR44_RS02235. MetaNetX MNXR93649.
- ATP + D-Fructose -> ADP + D-Fructose 6-phosphate + H+ in the cytosol. Hexokinase (D-Fructose:ATP) (EC 2.7.1.1, 2.7.1.4), encoded by WP_000164273.1 or SAG0325_RS113070. KEGG R00867; MetaNetX MNXR100614.
- ATP + D-Fructose -> ADP + D-Fructose 1-phosphate + H+ in the cytosol. Ketohexokinase (EC 2.7.1.3), encoded by SAG0325_RS115600. Rhea 18148; KEGG R00866; MetaNetX MNXR100936.
- D-Tagatose 6-phosphate + UTP <-> H+ + D-Tagatose 1,6-biphosphate + UDP in the cytosol. UTP:D-Tagatose 6-phosphate 1-phosphotransferase, encoded by SAG0325_RS113785.

Subsystem: Fructose and mannose metabolism